Arginine and proline metabolism in Salmonella enterica subsp enterica serovar Montevideo str CT 02035318
Subsystem of AGORA2 Salmonella enterica subsp enterica serovar Montevideo str CT 02035318, a genome-scale metabolic model of Salmonella enterica subsp enterica serovar Montevideo str CT 02035318, version 2.01. It holds 33 reactions and 29 genes.

1. 5-deoxyadenosine nuclosidase (5DOAN)
   5-Deoxyadenosine + H2O => 5-deoxyribose + Adenine  (cytosol)

2. acetylornithine transaminase (ACOTA), EC 2.6.1.11
   N(2)-acetyl-L-ornithine + 2-Oxoglutarate <=> 2-acetamido-5-oxopentanoate + L-glutamate  (cytosol)
   Genes: 984241.3.1913_7.peg

3. glutamate 5-kinase (GLU5K), EC 2.7.2.11
   ATP + L-glutamate => ADP + L-Glutamate 5-phosphate  (cytosol)
   Genes: 984241.3.290.peg

4. Glutamate-5-semialdehyde dehydrogenase, reversible (G5SDr), EC 1.2.1.41
   L-Glutamate 5-phosphate + H+ + NADPH <=> L-Glutamate 5-semialdehyde + NADP+ + phosphate  (cytosol)
   Genes: 984241.3.289.peg

5. ornithine transacetylase (ORNTAC), EC 2.3.1.35
   N(2)-acetyl-L-ornithine + L-glutamate <=> N-acetyl-L-glutamate(2-) + Ornithine  (cytosol)
   Genes: 984241.3.1914_17.peg

6. acetylglutamate kinase (ACGK), EC 2.7.2.8
   N-acetyl-L-glutamate(2-) + ATP => N-acetyl-L-gamma-glutamyl phosphate(3-) + ADP  (cytosol)
   Genes: SEEM5318_RS09390

7. Adenosylmethionine Decarboxylase (ADMDC), EC 4.1.1.50
   S-Adenosyl-L-methionine + H+ => S-Adenosylmethioninamine + CO2  (cytosol)
   Genes: SEEM5318_RS10535

8. allophanate hydrolase (ALPHNH), EC 3.5.1.54
   Allophanate + H2O + 3 H+ => 2 CO2 + 2 Ammonium  (cytosol)
   Genes: SEEM5318_RS19035 and SEEM5318_RS19040

9. amidase (AMID), EC 3.5.1.4
   4-Guanidinobutanamide + H2O => 4-Guanidinobutanoate + Ammonium  (cytosol)
   Genes: SEEM5318_RS01450

10. amidase (AMID2), EC 3.5.1.4
   H2O + 2-Phenylacetamide => Ammonium + phenylacetate  (cytosol)
   Genes: SEEM5318_RS01450

11. amidase (AMID4), EC 3.5.1.4
   Acetamide + H2O => Acetate + Ammonium  (cytosol)
   Genes: SEEM5318_RS01450

12. amidase (AMID5), EC 3.5.1.4
   Acrylamide + H2O => acrylate + Ammonium  (cytosol)
   Genes: SEEM5318_RS01450

13. Arginine deiminase (ARGDA), EC 3.5.3.6
   L-arginine + H2O => L-citrulline + Ammonium  (cytosol)
   Genes: SEEM5318_RS18370

14. arginine decarboxylase (ARGDC), EC 4.1.1.19
   L-arginine + H+ => agmatinium(2+) + CO2  (cytosol)
   Genes: SEEM5318_RS17465 or SEEM5318_RS14330

15. agmatinase (AGMT), EC 3.5.3.11
   agmatinium(2+) + H2O => Putrescine + Urea  (cytosol)
   Genes: SEEM5318_RS14335

16. Putrescine Transaminase (PTRCTA), EC 2.6.1.29
   2-Oxoglutarate + Putrescine => 4-Aminobutanal + L-glutamate  (cytosol)
   Genes: SEEM5318_RS05545

17. Arginine succinyltransferase (AST), EC 2.3.1.109
   L-arginine + Succinyl-CoA => CoA + H+ + N2-Succinyl-L-arginine  (cytosol)
   Genes: SEEM5318_RS12740

18. Succinylarginine dihydrolase (SADH), EC 2.6.1.69
   2 H2O + 2 H+ + N2-Succinyl-L-arginine => CO2 + 2 Ammonium + N2-Succinyl-L-ornithine  (cytosol)
   Genes: SEEM5318_RS12750

19. Succinylornithine transaminase (SOTA), EC 2.6.1.81
   2-Oxoglutarate + N2-Succinyl-L-ornithine => L-glutamate + N2-Succinyl-L-glutamate 5-semialdehyde  (cytosol)
   Genes: SEEM5318_RS12735

20. Succinylglutamic semialdehyde dehydrogenase (SGSAD), EC 1.2.1.71
   H2O + NAD+ + N2-Succinyl-L-glutamate 5-semialdehyde => 2 H+ + NADH + N2-Succinyl-L-glutamate  (cytosol)
   Genes: SEEM5318_RS12745

21. Succinylglutamate desuccinylase (SGDS), EC 3.5.1.96
   H2O + N2-Succinyl-L-glutamate => L-glutamate + Succinate  (cytosol)
   Genes: SEEM5318_RS12755

22. Carbamate kinase (CBMKr), EC 2.7.2.2
   ATP + CO2 + Ammonium <=> ADP + Carbamoyl phosphate + 2 H+  (cytosol)
   Genes: SEEM5318_RS18365

23. L-Erythro-4-Hydroxyglutamate:2-Oxoglutarate Aminotransferase (EHGLAT), EC 2.6.1.1
   2-Oxoglutarate + erythro-4-hydroxy-L-glutamate(1-) => 4-hydroxy-2-oxoglutarate(2-) + L-glutamate  (cytosol)
   Genes: SEEM5318_RS11355

24. 2-dehydro-3-deoxy-phosphogluconate aldolase (DDPGA), EC 4.1.2.14
   4-hydroxy-2-oxoglutarate(2-) <=> glyoxylate + Pyruvate  (cytosol)
   Genes: SEEM5318_RS03725 and (SEEM5318_RS18260 or SEEM5318_RS08875 or SEEM5318_RS03725)

25. methylthioadenosine nucleosidase (MTAN), EC 3.2.2.16
   5-Methylthioadenosine + H2O => 5-Methylthio-D-ribose + Adenine  (cytosol)
   Genes: SEEM5318_RS10745 and SEEM5318_RS10745

26. L-ProlineNADP+ 5-oxidoreductase (P5CRyr), EC 1.5.1.2
   NADP+ + L-proline <=> 1-Pyrroline-5-carboxylate + 2 H+ + NADPH  (cytosol)
   Genes: SEEM5318_RS01110

27. L-ProlineNAD+ 5-Oxidoreductase (PRO1x), EC 1.5.1.2, 1.5.99.8
   NAD+ + L-proline => 1-Pyrroline-5-carboxylate + 2 H+ + NADH  (cytosol)
   Genes: SEEM5318_RS01110

28. Proline Dehydrogenase (PROD2), EC 1.5.-.-, 1.5.99.8
   FAD + L-proline => 1-Pyrroline-5-carboxylate + FADH2 + H+  (cytosol)
   Genes: SEEM5318_RS11710

29. Proline dehydrogenase (trans-4-Hydroxy-L-proline) (PROD3), EC 1.5.99.8
   trans-4-hydroxy-L-proline + FAD <=> L-1-Pyrroline-3-hydroxy-5-carboxylate + FADH2 + H+  (cytosol)
   Genes: SEEM5318_RS11710

30. Glutathionylspermidine amidase (GSPMDA), EC 3.5.1.78
   Glutathionylspermidine + H2O => Reduced glutathione + Spermidine  (cytosol)
   Genes: SEEM5318_RS14045

31. Glutathionylspermidine synthetase (GSPMDS), EC 6.3.1.8
   ATP + Reduced glutathione + Spermidine => ADP + Glutathionylspermidine + H+ + phosphate  (cytosol)
   Genes: SEEM5318_RS14045

32. Spermidine acetyltransferase (SPMDAT1), EC 2.3.1.57
   Acetyl-CoA + Spermidine => N(1)-acetylspermidinium(2+) + CoA + H+  (cytosol)
   Genes: SEEM5318_RS16950

33. Spermidine acetyltransferase (N8) (SPMDAT2), EC 2.3.1.57, 2.6.1.29
   Acetyl-CoA + Spermidine => CoA + H+ + N(8)-acetylspermidinium(2+)  (cytosol)
   Genes: SEEM5318_RS16950